One subsystem of 260223_iJN1463_updated_6 (AzizBenA/iJN1463_plastic_producer), a genome-scale metabolic model of Pseudomonas putida KT2440: 11 reactions and 12 genes.
The model file names no subsystems; reactions are grouped by the subsystem or pathway that their identifiers have in BiGG, VMH, KEGG or MetaCyc, so a group may be only a fragment of its pathway.

1. TNT nitroreductase 4 Hydroxylamino 2 6 dinitrotoluene
   H+ + 2 NADPH + 2 4 6 Trinitrotoluene -> 4 Hydroxylamino 2 6 dinitrotoluene + H2O + 2 NADP+  (cytosol)
   Genes: xenA [PP_1254] or xenB [PP_0920] or PP_2486 or PP_1478 or nemA [PP_3173] or PP_2489 or ecd [PP_2490]

2. 2 4 6 dinitrotoluene meisenheimer dihydrideTNT derived hydroxylamines condensation
   4 Hydroxylamino 2 6 dinitrotoluene + 2 4 6 trinitrotoluene Meisenheimer dihydride complex -> N N bis 3 5 dinitrotolyl amine + H2O + Nitrite  (cytosol)
   Genes: PP_s0001

3. N N bis 3 5 dinitrotolyl  amine extrusion pump
   N N bis 3 5 dinitrotolyl amine [cytosol] + H+ [periplasm] -> N N bis 3 5 dinitrotolyl amine [extracellular space] + H+ [cytosol]
   Genes: PP_3425 and mexF [PP_3426] and oprN [PP_3427]

4. TNT nitroreductase 4 Hydroxylamino 2 6 dinitrotoluene
   H+ + 2 NADH + 2 4 6 Trinitrotoluene -> 4 Hydroxylamino 2 6 dinitrotoluene + H2O + 2 NAD+  (cytosol)
   Genes: PP_2486 or nfnB [PP_2432]

5. TNT nitroreductase 2 Hydroxylamino 4 6 dinitrotoluene
   H+ + 2 NADPH + 2 4 6 Trinitrotoluene -> 2 Hydroxylamino 4 6 dinitrotoluene + H2O + 2 NADP+  (cytosol)
   Genes: xenA [PP_1254] or xenB [PP_0920] or PP_2486 or PP_1478 or nemA [PP_3173] or PP_2489

6. 2 4 6 dinitrotoluene meisenheimer dihydrideTNT derived hydroxylamines condensation
   2 Hydroxylamino 4 6 dinitrotoluene + 2 4 6 trinitrotoluene Meisenheimer dihydride complex -> N 2 methyl 3 5 dinitrophenyl 4 methyl 3 5 dinitroaniline + H2O + Nitrite  (cytosol)
   Genes: PP_s0001

7. N  2 methyl 3 5 dinitrophenyl  4 methyl 3 5 dinitroaniline extrusion pump
   N 2 methyl 3 5 dinitrophenyl 4 methyl 3 5 dinitroaniline [cytosol] + H+ [periplasm] -> N 2 methyl 3 5 dinitrophenyl 4 methyl 3 5 dinitroaniline [extracellular space] + H+ [cytosol]
   Genes: PP_3425 and mexF [PP_3426] and oprN [PP_3427]

8. TNT nitroreductase 2 Hydroxylamino 4 6 dinitrotoluene
   H+ + 2 NADH + 2 4 6 Trinitrotoluene -> 2 Hydroxylamino 4 6 dinitrotoluene + H2O + 2 NAD+  (cytosol)
   Genes: PP_2486

9. TNT nitroreductase Meisenheimer monohydride complex forming
   H+ + NADPH + 2 2 4 6 Trinitrotoluene -> NADP+ + 2 2 4 6 Trinitrotoluene Meisenheimer monohydride complex  (cytosol)
   Genes: xenB [PP_0920]

10. TNT nitroreductase Meisenheimer dihydride complex forming
   H+ + NADPH + 2 2 4 6 Trinitrotoluene Meisenheimer monohydride complex -> NADP+ + 2 2 4 6 trinitrotoluene Meisenheimer dihydride complex  (cytosol)
   Genes: xenB [PP_0920]

11. 2 4 6 trinitrotoluene extrusion pump
   H+ [periplasm] + 2 4 6 Trinitrotoluene [cytosol] -> H+ [cytosol] + 2 4 6 Trinitrotoluene [extracellular space]
   Genes: PP_3425 and mexF [PP_3426] and oprN [PP_3427]

Subsystem: Xenobiotic tolerance